D-Glutamine and D-glutamate metabolism in an organism or community that the file does not name
Subsystem of 1496.3080.PATRIC.KEGGprot.bhi (csbl/cdifficile_diet_interactions), a genome-scale metabolic model of an organism or community that the file does not name. It holds 4 reactions and 5 genes.
The model file names no subsystems; reactions are grouped by the subsystem or pathway that their identifiers have in BiGG, VMH, KEGG or MetaCyc, so a group may be only a fragment of its pathway.
The model names genes by KEGG entries, such as hht:F506_08165. These are probably homologs, not this organism's own genes.

1. D-Glutamine amidohydrolase, EC 3.5.1.2, 3.5.1.35, 3.5.1.38
   D-Glutamine + H2O → D-Glutamate + NH3  (cytosol)
   Genes: hht:F506_08165 or cdf:CD630_05580

2. Glutamate Racemase, EC 5.1.1.3
   L-Glutamate ⇌ D-Glutamate  (cytosol)
   Genes: cdf:CD630_35620

3. UDP-N-acetylmuramoyl-L-alanine:D-glutamate ligase(ADP-forming), EC 6.3.2.9
   UDP-N-acetylmuramoyl-L-alanine + ATP + D-Glutamate → UDP-N-acetylmuramoyl-L-alanyl-D-glutamate + ADP + Phosphate + H+  (cytosol)
   Genes: cdf:CD630_26530

4. UDP-N-acetylmuramate:L-alanine ligase (ADP-forming), EC 6.3.2.8
   UDP-MurNAc + ATP + L-Alanine → UDP-N-acetylmuramoyl-L-alanine + ADP + Phosphate + H+  (cytosol)
   Genes: cdf:CD630_35180